KBase model GCF_000022085.1: Exchange and demand reactions
Organism: Methylobacterium nodulans ORS 2060
116 reactions.

Boundary reactions, extracellular space, leaves the system: Gly-Gln; ARSENOBETAINE; L-Serine; Amylotriose; BET; Gly-Cys; D-Alanine; L-Aspartate; GABA; L-methionine R-oxide; Sulfoacetate; Deoxyguanosine; hexanesulfonate; Acetoacetate; Gly-Met; Taurine; Thymidine; Spermidine; Maltohexaose; L-Cysteate; Inosine; gly-asp-L; Vitamin B12; Butyro-betaine; Fumarate; Deoxycytidine; Gly-Phe; Butyrate; Ornithine; Glycerol-3-phosphate; Isethionate; D-Methionine; Phenylpropanoate; Hg2+; Maltose; Nitrite; MOPS; Ala-His; Adenosine; Uracil; Uridine; Cys-Gly; H2S2O3; L-Malate; L-Valine; Ala-Gln; Cd2+; Cbl; L-alanylglycine; Ala-Leu; L-Methionine S-oxide; L-Glutamate; L-Histidine; Pb; L-Methionine; Arsenate; CO2; Succinate; Vitamin B12r; Gly-Tyr; ala-L-asp-L; Gly-Leu; methanesulfonate; ala-L-glu-L; L-Lysine; Nitrate; gly-glu-L; Cytidine; Deoxyadenosine; met-L-ala-L; Malonate; ocdca; Deoxyinosine; Palmitate; D-Galactonate; Aminoethanol; L-Leucine; Arsenite; gly-pro-L; Myristic acid; PPi; Putrescine; L-Proline; Deoxyuridine; ethanesulfonate; Glycine; L-Isoleucine; L-Lactate; 2-Oxoglutarate; HYXN; D-Serine; butanesulfonate; ala-L-Thr-L; crotonobetaine; gly-asn-L.
Boundary reactions, extracellular space, both ways: Ni2+; Ca2+; O2; H+; Sulfate; Cl-; Mn2+; fe3; K+; Co2+; Phosphate; Cu2+; Zn2+; Mg; D-Glucose; NH3; Na+; H2O.
Boundary reactions, cytosol, leaves the system: Biomass; glycogen(n-1); S-Adenosyl-4-methylthio-2-oxobutanoate.